KBase model GCF_000214375.1: Biotin metabolism
Organism: Treponema primitia ZAS-2
4 reactions and 5 genes.
The model file names no subsystems; reactions are grouped by the subsystem or pathway that their identifiers have in BiGG, VMH, KEGG or MetaCyc, so a group may be only a fragment of its pathway.

- ATP + CoA + Pimelate => PPi + AMP + H+ + Pimeloyl-CoA in the cytosol. 6-Carboxyhyxanoate:CoA ligase (AMP-forming) (EC 6.2.1.14), encoded by TREPR_RS04970. KEGG R03209.
- L-Alanine + H+ + Pimeloyl-CoA => CoA + CO2 + 8-Amino-7-oxononanoate in the cytosol. 6-Carboxyhexanoyl-CoA:L-alanine C-carboxyhexanoyltransferase (decarboxylating) (EC 2.3.1.47), encoded by TREPR_RS04965. KEGG R03210.
- S-Adenosyl-L-methionine + 8-Amino-7-oxononanoate <=> 7-8-Diaminononanoate + S-Adenosyl-4-methylthio-2-oxobutanoate in the cytosol. S-Adenosyl-L-methionine:8-amino-7-oxononanoate aminotransferase (EC 2.6.1.62), encoded by TREPR_RS04975 and TREPR_RS17025. KEGG R03231.
- ATP + CO2 + 7-8-Diaminononanoate => ADP + Phosphate + 3 H+ + Dethiobiotin in the cytosol. 7,8-Diaminononanoate:carbon-dioxide cyclo-ligase (EC 6.3.3.3), encoded by TREPR_RS04980. KEGG R03182.